Carbon fixation pathways in prokaryotes - Streptococcus pyogenes M1 476 (serotype M1)
KEGG pathway spym00720
Organism: Streptococcus pyogenes M1 476 (serotype M1) (Prokaryotes > Bacteria > Bacilli > Streptococcus)
Genes are placed on KEGG's reference pathway by orthology. The organism may not use every step.
Only part of this genome's gene assignments is listed here.
Class: Metabolism > Energy metabolism

[Phosphate acetyltransferase-acetate kinase pathway, acetyl-CoA => acetate (module M00579, complete in this genome)]
Step 1: Acetyl-CoA <=> Acetyl phosphate. Acetyl-CoA + Orthophosphate <=> CoA + Acetyl phosphate (R00230, EC 2.3.1.8). Catalysed by phosphate acetyltransferase: M1GAS476_0909.
Step 2: Acetyl phosphate <=> Acetate. ATP + Acetate <=> ADP + Acetyl phosphate (R00315, EC 2.7.2.1). Catalysed by acetate kinase: ackA (M1GAS476_0131).

[Further reactions]
- Acetyl-CoA => Malonyl-CoA. ATP + Acetyl-CoA + HCO3- <=> ADP + Orthophosphate + Malonyl-CoA (R00742, EC 6.4.1.2). Catalysed by acetyl-CoA carboxylase, biotin carboxylase subunit: acc (M1GAS476_1565); acetyl-CoA carboxylase carboxyl transferase subunit alpha: acc (M1GAS476_1563); acetyl-CoA carboxylase carboxyl transferase subunit beta: acc (M1GAS476_1564); acetyl-CoA carboxylase biotin carboxyl carrier protein: acc (M1GAS476_1567).
- Acetoacetyl-CoA => Acetyl-CoA. 2 Acetyl-CoA <=> CoA + Acetoacetyl-CoA (R00238, EC 2.3.1.9). Catalysed by acetyl-CoA C-acetyltransferase: M1GAS476_0489, atoB (M1GAS476_1422).
- Phosphoenolpyruvate => Oxaloacetate. Orthophosphate + Oxaloacetate <=> H2O + Phosphoenolpyruvate + CO2 (R00345, EC 4.1.1.31). Catalysed by phosphoenolpyruvate carboxylase: ppc (M1GAS476_0559).
- Formate + Tetrahydrofolate => 10-Formyltetrahydrofolate. Tetrahydrofolate + Formate + ATP <=> ADP + Orthophosphate + 10-Formyltetrahydrofolate (R00943, EC 6.3.4.3). Catalysed by formate--tetrahydrofolate ligase: fhs.1 (M1GAS476_0985), fhs.2 (M1GAS476_1822).
- 10-Formyltetrahydrofolate => 5,10-Methenyltetrahydrofolate. 5,10-Methenyltetrahydrofolate + H2O <=> 10-Formyltetrahydrofolate + H+ (R01655, EC 3.5.4.9). Catalysed by methylenetetrahydrofolate dehydrogenase (NADP+) / methenyltetrahydrofolate cyclohydrolase: fol (M1GAS476_1297); methenyltetrahydrofolate cyclohydrolase: M1GAS476_1821.
- 5,10-Methenyltetrahydrofolate => 5,10-Methylenetetrahydrofolate. 5,10-Methylenetetrahydrofolate + NADP+ <=> 5,10-Methenyltetrahydrofolate + NADPH (R01220, EC 1.5.1.5). Catalysed by methylenetetrahydrofolate dehydrogenase (NADP+) / methenyltetrahydrofolate cyclohydrolase: fol.

[Modules complete in this genome]
- Phosphate acetyltransferase-acetate kinase pathway, acetyl-CoA => acetate (M00579)
